Organism: Homo sapiens
Category: Metabolite Pathway / Metabolic

Description:
A triglyceride (TG, triacylglycerol, TAG, or triacylglyceride) is an ester derived from glycerol and three fatty acids. Triglycerides are the main constituents of body fat in humans and other animals, as well as vegetable fat. They are also present in the blood to enable the bidirectional transference of adipose fat and blood glucose from the liver, and are a major component of human skin oils. (Wikipedia) De novo biosynthesis of triglycerides is also known as the phosphatidic acid pathway, and it is mainly associated with the liver and adipose tissue. All membrane-localized enzymes are coloured dark green in the image. First, dihydroxyacetone phosphate (or glycerone phosphate) from glycolysis is used by the cytosolic enzyme glycerol-3-phosphate dehydrogenase [NAD(+)] to synthesize sn-glycerol 3-phosphate. Second, the mitochondrial outer membrane enzyme glycerol-3-phosphate acyltransferase esterifies an acyl-group to the sn-1 position of sn-glycerol 3-phosphate to form 1-acyl-sn-glycerol 3-phosphate (lysophosphatidic acid or LPA). The next three steps are localized to the endoplasmic reticulum membrane. The enzyme 1-acyl-sn-glycerol-3-phosphate acyltransferase converts LPA into phosphatidic acid (1,2-diacyl-sn-glycerol 3-phosphate) by esterifying an acyl-group to the sn-2 position of the glycerol backbone. Next, magnesium-dependent phosphatidate phosphatase catalyzes the conversion of phosphatidic acid into diacylglycerol. Last, the enzyme diacylglycerol O-acyltransferase synthesizes triacylglycerol from diacylglycerol and a fatty acyl-CoA.

Proteins:
Glycerol-3-phosphate acyltransferase 1, mitochondrial (GPAM, Q9HCL2); Glycerol-3-phosphate dehydrogenase [NAD(+)], cytoplasmic (GPD1, P21695); 1-acyl-sn-glycerol-3-phosphate acyltransferase alpha (AGPAT1, Q99943); Diacylglycerol O-acyltransferase 1 (DGAT1, O75907); Phosphatidate phosphatase LPIN1 (LPIN1, Q14693)

Metabolites:
Arachidonyl-CoA; Coenzyme A; DG(16:1(9Z)/20:4(5Z,8Z,11Z,14Z)/0:0); Dihydroxyacetone phosphate; Glycerol 3-phosphate; Hydrogen Ion; LPA(16:1(9Z)/0:0); NAD; NADH; PA(16:1(9Z)/20:4(5Z,8Z,11Z,14Z)); Palmitoleyl-CoA; Phosphate; Stearidonoyl-CoA; TG(16:1(9Z)/20:4(5Z,8Z,11Z,14Z)/18:4(6Z,9Z,12Z,15Z)); Water

Steps:
1. NADH + Dihydroxyacetone phosphate + Hydrogen Ion => NAD + Glycerol 3-phosphate; catalysed by Glycerol-3-phosphate dehydrogenase [NAD(+)], cytoplasmic (GPD1)
2. Palmitoleyl-CoA + Glycerol 3-phosphate => Coenzyme A + LPA(16:1(9Z)/0:0); catalysed by Glycerol-3-phosphate acyltransferase 1, mitochondrial (GPAM)
3. LPA(16:1(9Z)/0:0) + Arachidonyl-CoA => Coenzyme A + PA(16:1(9Z)/20:4(5Z,8Z,11Z,14Z)); catalysed by 1-acyl-sn-glycerol-3-phosphate acyltransferase alpha (AGPAT1)
4. Water + PA(16:1(9Z)/20:4(5Z,8Z,11Z,14Z)) => DG(16:1(9Z)/20:4(5Z,8Z,11Z,14Z)/0:0) + Phosphate; catalysed by Phosphatidate phosphatase LPIN1 (LPIN1)
5. DG(16:1(9Z)/20:4(5Z,8Z,11Z,14Z)/0:0) + Stearidonoyl-CoA => Coenzyme A + TG(16:1(9Z)/20:4(5Z,8Z,11Z,14Z)/18:4(6Z,9Z,12Z,15Z)); catalysed by Diacylglycerol O-acyltransferase 1 (DGAT1)

Linked pathways:
Glycolysis via Dihydroxyacetone phosphate

References:
PMID 18238778, PMID 21873652, PMID 16214399, PMID 8944226, PMID 24549054, PMID 7772607, PMID 14702039, PMID 17974005

Pathway: De Novo Triacylglycerol Biosynthesis TG(16:1(9Z)/20:4(5Z,8Z,11Z,14Z)/18:4(6Z,9Z,12Z,15Z)) (SMP0021489, PW022364)